A KEGG organism pathway
Organism: Methanosphaera sp. BMS (Prokaryotes > Archaea > Methanobacteriota > Methanosphaera)
Genes are placed on KEGG's reference pathway by orthology. The organism may not use every step.
Only part of this genome's gene assignments is listed here.

[Genes]
AW729_09695: phospho-N-acetylmuramoyl-pentapeptide-transferase [K01000; EC 2.7.8.13]

Name of this pathway: Vancomycin resistance - Methanosphaera sp. BMS
KEGG pathway metb01502
Class: Human Diseases > Drug resistance: antimicrobial

Vancomycin (VCM) is a glycopeptide antibiotic agent that inhibits the synthesis of peptidolgycan in the production of bacterial cell walls. It is active in most Gram-positive bacteria and acts by binding to the D-Ala-D-Ala C-terminus of pentapeptide, thus blocking the addition of subunits to the peptidoglycan backbone. The resistance to VCM was first described among enterococci in the late 1980s in Europe. Subsequently, vancomycin-resistant enteococci (VRE) have been observed in many countries. The genes encoding resistance are carried on plasmids that can tranfer themselves from cell to cell and on tranponsons that can jump from plamids to the chromosome. Up to now, at least six resistance operon types are characterized, namely VanA, VanB, VanC, VanD, VanE and VanG. The VanA and VanB operons are detected on plasmids or in the chromosome, whereas the rest are found in the chromosome. In addition, Streptomyces, which is non-pathogenic, non-glycopeptide-producing actinomycete, also shows high-level resistance to VCM. In Streptomyces, novel genes (vanK and vanJ) are characterized with no counterparts found in the resistance clusters of pathogenic bacteria. The expression of vancomycin resistance pathway is induced by the VanS-VanR two component system, and D-Ala-D-Lac or D-Ala-D-Ser dipsipeptides are formed in place of D-Ala-D-Ala dipeptide. Thus, VCM cannot bind to pentadepsipeptide[D-Lac] or pentadepsipeptide[D-Ser]. The D-Ala-D-Lac variation shows high levels of resistance to VCM, especially in VanA type, wheras the D-Ala-D-Ser variation shows low levels of resistance. The modified pepidoglycan can interact with cross-linking enzymes (PBPs), thus cell wall is successfully formed.
